One subsystem of KBase model GCF_000739455.1, a genome-scale metabolic model of Corynebacterium imitans: 5 reactions and 6 genes.
The model file names no subsystems; reactions are grouped by the subsystem or pathway that their identifiers have in BiGG, VMH, KEGG or MetaCyc, so a group may be only a fragment of its pathway.

- NADH + O2 + H+ + Benzoate → NAD + cis-1,2-dihydroxybenzoate in the cytosol. benzoate 1,2-dioxygenase (EC 1.14.12.10), encoded by CIMIT_RS10810 or CIMIT_RS10805.
- NAD + cis-1,2-dihydroxybenzoate → NADH + CO2 + Catechol in the cytosol. (1R,6S)-1,6-dihydroxycyclohexa-2,4-diene-1-carboxylate:NAD+ oxidoreductase (decarboxylating) (EC 1.3.1.25), encoded by CIMIT_RS10820.
- O2 + Catechol → 2 H+ + cis,cis-Muconate in the cytosol. Catechol:oxygen 1,2-oxidoreductase(decyclizing) (EC 1.13.11.1), encoded by CIMIT_RS11640 and CIMIT_RS10800.
- H2O + 3-oxoadipate-enol-lactone → H+ + 3-Oxoadipate in the cytosol. 4-Carboxymethylbut-3-en-4-olide enol-lactonohydrolase (EC 3.1.1.24), encoded by CIMIT_RS10790.
- NADPH + O2 + H+ + Benzoate → NADP + cis-1,2-dihydroxybenzoate in the cytosol. rxn03898 (EC 1.14.12.10), encoded by CIMIT_RS10810 or CIMIT_RS10805.

Genes: CIMIT_RS10820, CIMIT_RS11640, CIMIT_RS10800, CIMIT_RS10810, CIMIT_RS10805, CIMIT_RS10790

Subsystem: Benzoate degradation